Fatty acid metabolism - Marivirga salinarum
KEGG pathway msaa01212
Organism: Marivirga salinarum (Prokaryotes > Bacteria > Bacteroidota > Marivirga)
Derived from the reference map by orthology, which does not show that the pathway is active here.
Only part of this genome's gene assignments is listed here.
Class: Pathway map

Fatty acid biosynthesis, elongation (module M00083, complete in this genome)
1) Acetyl-[acyl-carrier protein] + Malonyl-[acyl-carrier protein] => Acetoacetyl-[acp]. Acetyl-[acyl-carrier protein] + Malonyl-[acyl-carrier protein] <=> Acetoacetyl-[acp] + CO2 + Acyl-carrier protein (R04355, EC 2.3.1.179). Catalysed by 3-oxoacyl-[acyl-carrier-protein] synthase II: fabF (QYS49_13735).
2) Acetoacetyl-[acp] => (3R)-3-Hydroxybutanoyl-[acyl-carrier protein]. (3R)-3-Hydroxybutanoyl-[acyl-carrier protein] + NADP+ <=> Acetoacetyl-[acp] + NADPH + H+ (R04533, EC 1.1.1.100). Catalysed by 3-oxoacyl-[acyl-carrier protein] reductase: fabG (QYS49_28800).
3) (3R)-3-Hydroxybutanoyl-[acyl-carrier protein] => But-2-enoyl-[acyl-carrier protein]. (3R)-3-Hydroxybutanoyl-[acyl-carrier protein] <=> But-2-enoyl-[acyl-carrier protein] + H2O (R04428, EC 4.2.1.59). Catalysed by UDP-3-O-[3-hydroxymyristoyl] N-acetylglucosamine deacetylase / 3-hydroxyacyl-[acyl-carrier-protein] dehydratase: QYS49_35445.
4) But-2-enoyl-[acyl-carrier protein] => Butyryl-[acp]. Reaction R04429 or R04430.
5) Butyryl-[acp] + Malonyl-[acyl-carrier protein] => 3-Oxohexanoyl-[acp]. Butyryl-[acp] + Malonyl-[acyl-carrier protein] <=> 3-Oxohexanoyl-[acp] + CO2 + Acyl-carrier protein (R04952, EC 2.3.1.179). Catalysed by 3-oxoacyl-[acyl-carrier-protein] synthase II: fabF.
6) 3-Oxohexanoyl-[acp] => (3R)-3-Hydroxyhexanoyl-[acyl-carrier protein]. (3R)-3-Hydroxyhexanoyl-[acyl-carrier protein] + NADP+ <=> 3-Oxohexanoyl-[acp] + NADPH + H+ (R04953, EC 1.1.1.100). Catalysed by 3-oxoacyl-[acyl-carrier protein] reductase: fabG.
7) (3R)-3-Hydroxyhexanoyl-[acyl-carrier protein] => trans-Hex-2-enoyl-[acp]. (3R)-3-Hydroxyhexanoyl-[acyl-carrier protein] <=> trans-Hex-2-enoyl-[acp] + H2O (R04954, EC 4.2.1.59). Catalysed by UDP-3-O-[3-hydroxymyristoyl] N-acetylglucosamine deacetylase / 3-hydroxyacyl-[acyl-carrier-protein] dehydratase: QYS49_35445.
8) trans-Hex-2-enoyl-[acp] => Hexanoyl-[acp]. Reaction R04955 or R04956.
9) Hexanoyl-[acp] + Malonyl-[acyl-carrier protein] => 3-Oxooctanoyl-[acp]. Hexanoyl-[acp] + Malonyl-[acyl-carrier protein] <=> 3-Oxooctanoyl-[acp] + CO2 + Acyl-carrier protein (R04957, EC 2.3.1.179). Catalysed by 3-oxoacyl-[acyl-carrier-protein] synthase II: fabF.
10) 3-Oxooctanoyl-[acp] => (3R)-3-Hydroxyoctanoyl-[acyl-carrier protein]. (3R)-3-Hydroxyoctanoyl-[acyl-carrier protein] + NADP+ <=> 3-Oxooctanoyl-[acp] + NADPH + H+ (R04536, EC 1.1.1.100). Catalysed by 3-oxoacyl-[acyl-carrier protein] reductase: fabG.
11) (3R)-3-Hydroxyoctanoyl-[acyl-carrier protein] => trans-Oct-2-enoyl-[acp]. (3R)-3-Hydroxyoctanoyl-[acyl-carrier protein] <=> trans-Oct-2-enoyl-[acp] + H2O (R04537, EC 4.2.1.59). Catalysed by UDP-3-O-[3-hydroxymyristoyl] N-acetylglucosamine deacetylase / 3-hydroxyacyl-[acyl-carrier-protein] dehydratase: QYS49_35445.
12) trans-Oct-2-enoyl-[acp] => Octanoyl-[acp]. Reaction R04958 or R04959.
13) Octanoyl-[acp] + Malonyl-[acyl-carrier protein] => 3-Oxodecanoyl-[acp]. Octanoyl-[acp] + Malonyl-[acyl-carrier protein] <=> 3-Oxodecanoyl-[acp] + CO2 + Acyl-carrier protein (R04960, EC 2.3.1.179). Catalysed by 3-oxoacyl-[acyl-carrier-protein] synthase II: fabF.
14) 3-Oxodecanoyl-[acp] => (3R)-3-Hydroxydecanoyl-[acyl-carrier protein]. (3R)-3-Hydroxydecanoyl-[acyl-carrier protein] + NADP+ <=> 3-Oxodecanoyl-[acp] + NADPH (R04534, EC 1.1.1.100). Catalysed by 3-oxoacyl-[acyl-carrier protein] reductase: fabG.
15) (3R)-3-Hydroxydecanoyl-[acyl-carrier protein] => trans-Dec-2-enoyl-[acp]. (3R)-3-Hydroxydecanoyl-[acyl-carrier protein] <=> trans-Dec-2-enoyl-[acp] + H2O (R04535, EC 4.2.1.59). Catalysed by UDP-3-O-[3-hydroxymyristoyl] N-acetylglucosamine deacetylase / 3-hydroxyacyl-[acyl-carrier-protein] dehydratase: QYS49_35445.
16) trans-Dec-2-enoyl-[acp] => Decanoyl-[acp]. Reaction R04961 or R04962.
17) Decanoyl-[acp] + Malonyl-[acyl-carrier protein] => 3-Oxododecanoyl-[acp]. Decanoyl-[acp] + Malonyl-[acyl-carrier protein] <=> 3-Oxododecanoyl-[acp] + CO2 + Acyl-carrier protein (R04963, EC 2.3.1.179). Catalysed by 3-oxoacyl-[acyl-carrier-protein] synthase II: fabF.
18) 3-Oxododecanoyl-[acp] => (3R)-3-Hydroxydodecanoyl-[acyl-carrier protein]. (3R)-3-Hydroxydodecanoyl-[acyl-carrier protein] + NADP+ <=> 3-Oxododecanoyl-[acp] + NADPH + H+ (R04964, EC 1.1.1.100). Catalysed by 3-oxoacyl-[acyl-carrier protein] reductase: fabG.
19) (3R)-3-Hydroxydodecanoyl-[acyl-carrier protein] => trans-Dodec-2-enoyl-[acp]. (3R)-3-Hydroxydodecanoyl-[acyl-carrier protein] <=> trans-Dodec-2-enoyl-[acp] + H2O (R04965, EC 4.2.1.59). Catalysed by UDP-3-O-[3-hydroxymyristoyl] N-acetylglucosamine deacetylase / 3-hydroxyacyl-[acyl-carrier-protein] dehydratase: QYS49_35445.
20) trans-Dodec-2-enoyl-[acp] => Dodecanoyl-[acyl-carrier protein]. Reaction R04724 or R04725.
21) Dodecanoyl-[acyl-carrier protein] + Malonyl-[acyl-carrier protein] => 3-Oxotetradecanoyl-[acp]. Dodecanoyl-[acyl-carrier protein] + Malonyl-[acyl-carrier protein] <=> 3-Oxotetradecanoyl-[acp] + CO2 + Acyl-carrier protein (R04726, EC 2.3.1.179). Catalysed by 3-oxoacyl-[acyl-carrier-protein] synthase II: fabF.
22) 3-Oxotetradecanoyl-[acp] => (3R)-3-Hydroxytetradecanoyl-[acyl-carrier protein]. (3R)-3-Hydroxytetradecanoyl-[acyl-carrier protein] + NADP+ <=> 3-Oxotetradecanoyl-[acp] + NADPH + H+ (R04566, EC 1.1.1.100). Catalysed by 3-oxoacyl-[acyl-carrier protein] reductase: fabG.
23) (3R)-3-Hydroxytetradecanoyl-[acyl-carrier protein] => trans-Tetradec-2-enoyl-[acp]. (3R)-3-Hydroxytetradecanoyl-[acyl-carrier protein] <=> trans-Tetradec-2-enoyl-[acp] + H2O (R04568, EC 4.2.1.59). Catalysed by UDP-3-O-[3-hydroxymyristoyl] N-acetylglucosamine deacetylase / 3-hydroxyacyl-[acyl-carrier-protein] dehydratase: QYS49_35445.
24) trans-Tetradec-2-enoyl-[acp] => Tetradecanoyl-[acp]. Reaction R04966 or R04967.
25) Tetradecanoyl-[acp] + Malonyl-[acyl-carrier protein] => 3-Oxohexadecanoyl-[acp]. Tetradecanoyl-[acp] + Malonyl-[acyl-carrier protein] <=> 3-Oxohexadecanoyl-[acp] + CO2 + Acyl-carrier protein (R04968, EC 2.3.1.179). Catalysed by 3-oxoacyl-[acyl-carrier-protein] synthase II: fabF.
26) 3-Oxohexadecanoyl-[acp] => (3R)-3-Hydroxypalmitoyl-[acyl-carrier protein]. (3R)-3-Hydroxypalmitoyl-[acyl-carrier protein] + NADP+ <=> 3-Oxohexadecanoyl-[acp] + NADPH + H+ (R04543, EC 1.1.1.100). Catalysed by 3-oxoacyl-[acyl-carrier protein] reductase: fabG.
27) (3R)-3-Hydroxypalmitoyl-[acyl-carrier protein] => trans-Hexadec-2-enoyl-[acp]. (3R)-3-Hydroxypalmitoyl-[acyl-carrier protein] <=> trans-Hexadec-2-enoyl-[acp] + H2O (R04544, EC 4.2.1.59). Catalysed by UDP-3-O-[3-hydroxymyristoyl] N-acetylglucosamine deacetylase / 3-hydroxyacyl-[acyl-carrier-protein] dehydratase: QYS49_35445.
28) trans-Hexadec-2-enoyl-[acp] => Hexadecanoyl-[acp]. Reaction R04969 or R04970.

Further reactions
* 3-Oxopalmitoyl-CoA <=> Tetradecanoyl-CoA + Acetyl-CoA. Tetradecanoyl-CoA + Acetyl-CoA <=> CoA + 3-Oxopalmitoyl-CoA (R03991, EC 2.3.1.16). Catalysed by acetyl-CoA acyltransferase: QYS49_10450.
* 3-Oxotetradecanoyl-CoA <=> Lauroyl-CoA + Acetyl-CoA. Lauroyl-CoA + Acetyl-CoA <=> CoA + 3-Oxotetradecanoyl-CoA (R03858, EC 2.3.1.16). Catalysed by acetyl-CoA acyltransferase: QYS49_10450.
* 3-Oxododecanoyl-CoA <=> Decanoyl-CoA + Acetyl-CoA. Decanoyl-CoA + Acetyl-CoA <=> CoA + 3-Oxododecanoyl-CoA (R04742, EC 2.3.1.16). Catalysed by acetyl-CoA acyltransferase: QYS49_10450.
* 3-Oxodecanoyl-CoA <=> Octanoyl-CoA + Acetyl-CoA. Octanoyl-CoA + Acetyl-CoA <=> CoA + 3-Oxodecanoyl-CoA (R03778, EC 2.3.1.16). Catalysed by acetyl-CoA acyltransferase: QYS49_10450.
* 3-Oxooctanoyl-CoA <=> Hexanoyl-CoA + Acetyl-CoA. Hexanoyl-CoA + Acetyl-CoA <=> CoA + 3-Oxooctanoyl-CoA (R04747, EC 2.3.1.16). Catalysed by acetyl-CoA acyltransferase: QYS49_10450.
* 3-Oxohexanoyl-CoA <=> Butanoyl-CoA + Acetyl-CoA. Acetyl-CoA + Butanoyl-CoA <=> CoA + 3-Oxohexanoyl-CoA (R01177, EC 2.3.1.16). Catalysed by acetyl-CoA acyltransferase: QYS49_10450.
* Acetoacetyl-CoA <=> Acetyl-CoA. 2 Acetyl-CoA <=> CoA + Acetoacetyl-CoA (R00238, EC 2.3.1.16). Catalysed by acetyl-CoA acyltransferase: QYS49_10450.
* Acetyl-CoA => Malonyl-CoA. ATP + Acetyl-CoA + HCO3- <=> ADP + Orthophosphate + Malonyl-CoA (R00742, EC 6.4.1.2). Catalysed by acetyl-CoA carboxylase, biotin carboxylase subunit: accC (QYS49_12140), accC (QYS49_30785); acetyl-CoA carboxylase carboxyl transferase subunit beta: accD (QYS49_10405); acetyl-CoA carboxylase biotin carboxyl carrier protein: accB (QYS49_12135).
* Malonyl-CoA => Malonyl-[acyl-carrier protein]. Malonyl-CoA + Acyl-carrier protein <=> CoA + Malonyl-[acyl-carrier protein] (R01626, EC 2.3.1.39). Catalysed by [acyl-carrier-protein] S-malonyltransferase: fabD (QYS49_12550).
* Hexadecanoic acid => Palmitoyl-CoA. ATP + Hexadecanoic acid + CoA <=> AMP + Palmitoyl-CoA + Diphosphate (R01280, EC 6.2.1.3). Catalysed by long-chain-fatty-acid---CoA ligase: QYS49_04230.
* Hexadecanoyl-[acp] => 3-Oxostearoyl-[acp]. Hexadecanoyl-[acp] + Malonyl-[acyl-carrier protein] <=> 3-Oxostearoyl-[acp] + Acyl-carrier protein + CO2 (R07762, EC 2.3.1.179). Catalysed by 3-oxoacyl-[acyl-carrier-protein] synthase II: fabF.
* 3-Oxostearoyl-[acp] => (3R)-3-Hydroxyoctadecanoyl-[acyl-carrier protein]. 3-Oxostearoyl-[acp] + NADPH + H+ <=> (3R)-3-Hydroxyoctadecanoyl-[acyl-carrier protein] + NADP+ (R07763, EC 1.1.1.100). Catalysed by 3-oxoacyl-[acyl-carrier protein] reductase: fabG.

Modules complete in this genome
* beta-Oxidation, acyl-CoA synthesis (M00086)
* Fatty acid biosynthesis, elongation (M00083)
* beta-Oxidation (M00087)
